One subsystem of Arabidopsis_lyrata_SEED_model (dengxiao01/model_contorl), a genome-scale metabolic model of Arabidopsis lyrata: 5 reactions and 8 genes.
The model file names no subsystems; reactions are grouped by the subsystem or pathway that their identifiers have in BiGG, VMH, KEGG or MetaCyc, so a group may be only a fragment of its pathway.

1. RXN0-1132, EC 1.8.1.4
   NAD + Pyruvate-dehydrogenase-dihydrolipoate ⇌ NADH + H+ + Pyruvate-dehydrogenase-lipoate  (nucleus_0)
   Genes: 479163 or 946663 or 915150

2. dihydrolipoyl acetyltransferase d0, EC 2.3.1.12
   CoA + Pyruvate-dehydrogenase-acetylDHlipoyl → Acetyl-CoA + Pyruvate-dehydrogenase-dihydrolipoate  (stroma_0)
   Genes: 485584 or 914615 or 936275 or 478800 or 473597

3. RXN0-1132, EC 1.8.1.4
   NAD + Pyruvate-dehydrogenase-dihydrolipoate ⇌ NADH + H+ + Pyruvate-dehydrogenase-lipoate  (stroma_0)
   Genes: 479163 or 946663 or 915150

4. dihydrolipoyl acetyltransferase m0, EC 2.3.1.12
   CoA + Pyruvate-dehydrogenase-acetylDHlipoyl → Acetyl-CoA + Pyruvate-dehydrogenase-dihydrolipoate  (mitochondria_0)
   Genes: 485584 or 914615 or 936275 or 478800 or 473597

5. RXN0-1132, EC 1.8.1.4
   NAD + Pyruvate-dehydrogenase-dihydrolipoate ⇌ NADH + H+ + Pyruvate-dehydrogenase-lipoate  (mitochondria_0)
   Genes: 479163 or 946663 or 915150

Subsystem: superpathway of acetyl-CoA biosynthesis